A KEGG organism pathway
Organism: Streptococcus pneumoniae CGSP14 (serotype 14) (Prokaryotes > Bacteria > Bacilli > Streptococcus)
Derived from the reference map by orthology, which does not show that the pathway is active here.

## Reaction sequence 1
1) alpha-D-Glucose => alpha-D-Glucose 6-phosphate. ATP + alpha-D-Glucose <=> ADP + alpha-D-Glucose 6-phosphate (R01786, EC 2.7.1.2). Catalysed by glucokinase: glcK (SPCG_0624).
2) alpha-D-Glucose 6-phosphate <=> D-Fructose 6-phosphate (R13199, EC 5.3.1.9). Catalysed by glucose-6-phosphate isomerase: gpi (SPCG_2037).
3) D-Fructose 6-phosphate => D-Fructose 1,6-bisphosphate. ATP + D-Fructose 6-phosphate <=> ADP + D-Fructose 1,6-bisphosphate (R00756, EC 2.7.1.11). Catalysed by 6-phosphofructokinase 1: pfkA (SPCG_0872).
4) D-Fructose 1,6-bisphosphate <=> Glycerone phosphate + D-Glyceraldehyde 3-phosphate (R01068, EC 4.1.2.13). Catalysed by fructose-bisphosphate aldolase, class II: fba (SPCG_0566).
5) Glycerone phosphate <=> D-Glyceraldehyde 3-phosphate. D-Glyceraldehyde 3-phosphate <=> Glycerone phosphate (R01015, EC 5.3.1.1). Catalysed by triosephosphate isomerase (TIM): tpiA (SPCG_1560).
6) D-Glyceraldehyde 3-phosphate <=> 3-Phospho-D-glyceroyl phosphate. D-Glyceraldehyde 3-phosphate + Orthophosphate + NAD+ <=> 3-Phospho-D-glyceroyl phosphate + NADH + H+ (R01061, EC 1.2.1.12). Catalysed by glyceraldehyde 3-phosphate dehydrogenase (phosphorylating): gapA (SPCG_1979).
7) 3-Phospho-D-glyceroyl phosphate <=> 3-Phospho-D-glycerate. ATP + 3-Phospho-D-glycerate <=> ADP + 3-Phospho-D-glyceroyl phosphate (R01512, EC 2.7.2.3). Catalysed by phosphoglycerate kinase: pgk (SPCG_0477).
8) 3-Phospho-D-glycerate <=> 2-Phospho-D-glycerate. 2-Phospho-D-glycerate <=> 3-Phospho-D-glycerate (R01518, EC 5.4.2.11). Catalysed by 2,3-bisphosphoglycerate-dependent phosphoglycerate mutase: gpmA (SPCG_1628).
9) 2-Phospho-D-glycerate <=> Phosphoenolpyruvate. 2-Phospho-D-glycerate <=> Phosphoenolpyruvate + H2O (R00658, EC 4.2.1.11). Catalysed by enolase 1/2/3: eno (SPCG_1150).
10) Phosphoenolpyruvate => Pyruvate. ATP + Pyruvate <=> ADP + Phosphoenolpyruvate (R00200, EC 2.7.1.40). Catalysed by pyruvate kinase: SPCG_0873.

## Reaction sequence 2
1) Pyruvate + Thiamin diphosphate => 2-(alpha-Hydroxyethyl)thiamine diphosphate. Pyruvate + Thiamin diphosphate <=> 2-(alpha-Hydroxyethyl)thiamine diphosphate + CO2 (R00014, EC 1.2.4.1). Catalysed by pyruvate dehydrogenase E1 component subunit alpha: acoA (SPCG_1133); pyruvate dehydrogenase E1 component subunit beta: acoB (SPCG_1134).
2) 2-(alpha-Hydroxyethyl)thiamine diphosphate + Enzyme N6-(lipoyl)lysine <=> [Dihydrolipoyllysine-residue acetyltransferase] S-acetyldihydrolipoyllysine + Thiamin diphosphate (R03270, EC 1.2.4.1). Catalysed by pyruvate dehydrogenase E1 component subunit alpha: acoA; pyruvate dehydrogenase E1 component subunit beta: acoB.
3) [Dihydrolipoyllysine-residue acetyltransferase] S-acetyldihydrolipoyllysine <=> Acetyl-CoA + Enzyme N6-(dihydrolipoyl)lysine. Acetyl-CoA + Enzyme N6-(dihydrolipoyl)lysine <=> CoA + [Dihydrolipoyllysine-residue acetyltransferase] S-acetyldihydrolipoyllysine (R02569, EC 2.3.1.12). Catalysed by pyruvate dehydrogenase E2 component (dihydrolipoyllysine-residue acetyltransferase): acoC (SPCG_1135).
* Alternative to steps 1-3: Pyruvate => Acetyl-CoA. Pyruvate + CoA + NAD+ <=> Acetyl-CoA + CO2 + NADH + H+ (R00209, EC 1.2.1.104). Catalysed by pyruvate dehydrogenase E1 component subunit alpha: acoA; pyruvate dehydrogenase E1 component subunit beta: acoB; dihydrolipoyl dehydrogenase: acoL (SPCG_1136); pyruvate dehydrogenase E2 component (dihydrolipoyllysine-residue acetyltransferase): acoC.
4) Enzyme N6-(dihydrolipoyl)lysine <=> Enzyme N6-(lipoyl)lysine. Enzyme N6-(dihydrolipoyl)lysine + NAD+ <=> Enzyme N6-(lipoyl)lysine + NADH + H+ (R07618, EC 1.8.1.4). Catalysed by dihydrolipoyl dehydrogenase: acoL.

## Further reactions
* alpha-D-Glucose <=> beta-D-Glucose (R01602, EC 5.1.3.3). Catalysed by aldose 1-epimerase: galM (SPCG_0067).
* beta-D-Glucose => beta-D-Glucose 6-phosphate. ATP + beta-D-Glucose <=> ADP + beta-D-Glucose 6-phosphate (R01600, EC 2.7.1.2). Catalysed by glucokinase: glcK.
* alpha-D-Glucose 6-phosphate <=> beta-D-Glucose 6-phosphate (R02739, EC 5.3.1.9). Catalysed by glucose-6-phosphate isomerase: gpi.
* alpha-D-Glucose 6-phosphate <=> beta-D-Fructose 6-phosphate (R02740, EC 5.3.1.9). Catalysed by glucose-6-phosphate isomerase: gpi.
* D-Glyceraldehyde 3-phosphate => 3-Phospho-D-glycerate. D-Glyceraldehyde 3-phosphate + NADP+ + H2O <=> 3-Phospho-D-glycerate + NADPH + H+ (R01058, EC 1.2.1.9). Catalysed by glyceraldehyde-3-phosphate dehydrogenase (NADP+): gapN (SPCG_1160).
* (S)-Lactate <=> Pyruvate. (S)-Lactate + NAD+ <=> Pyruvate + NADH + H+ (R00703, EC 1.1.1.27). Catalysed by L-lactate dehydrogenase: SPCG_1081.
* Ethanol <=> Acetaldehyde. Ethanol + NAD+ <=> Acetaldehyde + NADH + H+ (R00754, EC 1.1.1.1). Catalysed by acetaldehyde dehydrogenase / alcohol dehydrogenase: adhE (SPCG_1991); alcohol dehydrogenase, propanol-preferring: adhP (SPCG_0297).
* D-Glucose 1-phosphate <=> alpha-D-Glucose 6-phosphate (R00959, EC 5.4.2.2). Catalysed by phosphoglucomutase: pgm (SPCG_1481).
* D-Glucose => alpha-D-Glucose 6-phosphate. Protein N(pi)-phospho-L-histidine + D-Glucose <=> Protein histidine + alpha-D-Glucose 6-phosphate (R02738, EC 2.7.1.199). Catalysed by glucose PTS system EIICB or EIICBA component: SPCG_1657.
* Salicin 6-phosphate => beta-D-Glucose 6-phosphate. Salicin 6-phosphate + H2O <=> Salicyl alcohol + beta-D-Glucose 6-phosphate (R05134, EC 3.2.1.86). Catalysed by 6-phospho-beta-glucosidase: SPCG_0275, bglA (SPCG_0312), SPCG_0544.
* Arbutin 6-phosphate => beta-D-Glucose 6-phosphate. Arbutin 6-phosphate + H2O <=> Hydroquinone + beta-D-Glucose 6-phosphate (R05133, EC 3.2.1.86). Catalysed by 6-phospho-beta-glucosidase: SPCG_0275, bglA, SPCG_0544.

This pathway is Glycolysis / Gluconeogenesis - Streptococcus pneumoniae CGSP14 (serotype 14).
KEGG pathway spw00010
Class: Metabolism > Carbohydrate metabolism

## Modules complete in this genome
* Glycolysis, core module involving three-carbon compounds (M00002)
* Glycolysis (Embden-Meyerhof pathway), glucose => pyruvate (M00001)
* Pyruvate oxidation, pyruvate => acetyl-CoA (M00307)
